Ascorbate and aldarate metabolism - Burkholderia plantarii PG1
KEGG pathway bgp00053
Organism: Burkholderia plantarii PG1 (Prokaryotes > Bacteria > Betaproteobacteria > Burkholderia)
Genes are placed on KEGG's reference pathway by orthology. The organism may not use every step.
Class: Metabolism > Carbohydrate metabolism

## Reactions
UDP-glucose => UDP-glucuronate. UDP-glucose + H2O + 2 NAD+ <=> UDP-glucuronate + 2 NADH + 2 H+ (R00286, EC 1.1.1.22). Catalysed by UDPglucose 6-dehydrogenase: udg (BGL_1c09190), udg (BGL_2c21990).
L-Gulonate <=> L-Gulono-1,4-lactone. L-Gulono-1,4-lactone + H2O <=> L-Gulonate (R02933, EC 3.1.1.17). Catalysed by gluconolactonase: BGL_2c15030, BGL_2c18440.
L-Galactose => L-Galactono-1,4-lactone. L-Galactose + NAD+ <=> L-Galactono-1,4-lactone + NADH + H+ (R07675, EC 1.1.1.122). Catalysed by D-threo-aldose 1-dehydrogenase: BGL_2c24740.
D-Glucuronolactone <=> D-Glucarate. D-Glucuronolactone + NAD+ + 2 H2O <=> D-Glucarate + NADH + H+ (R02957, EC 1.2.1.3). Catalysed by aldehyde dehydrogenase (NAD+): BGL_1c29390, BGL_2c16200, BGL_2c25890.
D-Glucarate <=> 5-Dehydro-4-deoxy-D-glucarate. D-Glucarate <=> 5-Dehydro-4-deoxy-D-glucarate + H2O (R02752, EC 4.2.1.40). Catalysed by glucarate dehydratase: gudD (BGL_1c14290), BGL_2c00180.
5-Dehydro-4-deoxy-D-glucarate <=> 2,5-Dioxopentanoate. 5-Dehydro-4-deoxy-D-glucarate <=> 2,5-Dioxopentanoate + H2O + CO2 (R02279, EC 4.2.1.41). Catalysed by 5-dehydro-4-deoxyglucarate dehydratase: BGL_2c00190, BGL_2c04640.
2,5-Dioxopentanoate <=> 2-Oxoglutarate. 2,5-Dioxopentanoate + NADP+ + H2O <=> 2-Oxoglutarate + NADPH + H+ (R00264, EC 1.2.1.26, 1.2.1.3). Catalysed by aldehyde dehydrogenase (NAD+): BGL_1c29390, BGL_2c16200, BGL_2c25890; 2,5-dioxopentanoate dehydrogenase: BGL_2c04620, BGL_2c24300.
D-Glucarate <=> 2-Dehydro-3-deoxy-D-glucarate. D-Glucarate <=> 2-Dehydro-3-deoxy-D-glucarate + H2O (R08056, EC 4.2.1.40). Catalysed by glucarate dehydratase: gudD, BGL_2c00180.
2-Dehydro-3-deoxy-L-arabinonate <=> 2,5-Dioxopentanoate. 2-Dehydro-3-deoxy-L-arabinonate <=> 2,5-Dioxopentanoate + H2O (R02278, EC 4.2.1.43). Catalysed by 2-keto-3-deoxy-L-arabinonate dehydratase: BGL_1c19710.
D-Galacturonate => D-Galactaro-1,5-lactone. D-Galacturonate + NAD+ <=> D-Galactaro-1,5-lactone + NADH + H+ (R10841, EC 1.1.1.203). Catalysed by uronate dehydrogenase: BGL_1c10280.
D-Galactaro-1,5-lactone <=> D-Galactaro-1,4-lactone (R10846, EC 5.4.1.4). Catalysed by D-galactarolactone isomerase: BGL_1c01060, BGL_2c14960.
L-Arabinose <=> L-Arabinono-1,4-lactone. L-Arabinose + NAD+ <=> L-Arabinono-1,4-lactone + NADH + H+ (R01757, EC 1.1.1.376). Catalysed by L-arabinose 1-dehydrogenase: gal (BGL_1c19700).
L-Arabinono-1,4-lactone <=> L-Arabinonate. L-Arabinono-1,4-lactone + H2O <=> L-Arabinonate (R02526, EC 3.1.1.15). Catalysed by L-arabinonolactonase: BGL_2c08670.
L-Arabinonate <=> 2-Dehydro-3-deoxy-L-arabinonate. L-Arabinonate <=> 2-Dehydro-3-deoxy-L-arabinonate + H2O (R02522, EC 4.2.1.25). Catalysed by L-arabonate dehydrase: ilvD1 (BGL_1c19730).
D-Galactarate <=> 5-Dehydro-4-deoxy-D-glucarate. D-Galactarate <=> 5-Dehydro-4-deoxy-D-glucarate + H2O (R05608, EC 4.2.1.42). Catalysed by galactarate dehydratase: garD1 (BGL_2c04650); L-talarate/galactarate dehydratase: BGL_2c12620.
L-Arabinose <=> L-Arabinono-1,4-lactone. L-Arabinose + NADP+ <=> L-Arabinono-1,4-lactone + NADPH + H+ (R10787, EC 1.1.1.376). Catalysed by L-arabinose 1-dehydrogenase: gal.
